EMBL GEMs Hungatella hathewayi DSM 13479: Transport, Outer Membrane Porin
Organism: Hungatella hathewayi DSM 13479
69 reactions and 2 genes.
The model file names no subsystems; reactions are grouped by the subsystem or pathway that their identifiers have in BiGG, VMH, KEGG or MetaCyc, so a group may be only a fragment of its pathway.

1. 2,3-diaminopropionate transport via diffusion
   2,3-diaminopropionate [extracellular space] <=> 2,3-diaminopropionate [periplasm]

2. LalaDgluMdap (tripeptide) transport via diffusion (extracellular to periplasm)
   L-alanine-D-glutamate-meso-2,6-diaminoheptanedioate [extracellular space] <=> L-alanine-D-glutamate-meso-2,6-diaminoheptanedioate [periplasm]

3. LalaDgluMdapDala (pentapeptide) transport via diffusion (extracellular to periplasm)
   L-alanine-D-glutamate-meso-2,6-diaminoheptanedioate-D-alanine [extracellular space] <=> L-alanine-D-glutamate-meso-2,6-diaminoheptanedioate-D-alanine [periplasm]

4. N-Acetyl-D-glucosamine transport via diffusion (extracellular to periplasm)
   N-Acetyl-D-glucosamine [extracellular space] <=> N-Acetyl-D-glucosamine [periplasm]

5. O-Acetyl-L-serine transport via diffusion (extracellular to periplasm)
   O-Acetyl-L-serine [extracellular space] <=> O-Acetyl-L-serine [periplasm]

6. Acetate transport via diffusion (extracellular to periplasm)
   Acetate [extracellular space] <=> Acetate [periplasm]
   Genes: NQ487_RS29160

7. Adenine transport via diffusion (extracellular to periplasm)
   Adenine [extracellular space] <=> Adenine [periplasm]

8. L-alanine transport via diffusion (extracellular to periplasm)
   L-Alanine [extracellular space] <=> L-Alanine [periplasm]

9. GlcNAc-anhMurNAc transport via diffusion (extracellular to periplasm)
   N-Acetyl-D-glucosamine(anhydrous)N-Acetylmuramic acid [extracellular space] <=> N-Acetyl-D-glucosamine(anhydrous)N-Acetylmuramic acid [periplasm]

10. L-arginine transport via diffusion (extracellular to periplasm)
   L-Arginine [extracellular space] <=> L-Arginine [periplasm]

11. L-aspartate transport via diffusion (extracellular to periplasm)
   L-Aspartate [extracellular space] <=> L-Aspartate [periplasm]

12. Butyrate transport via diffusion (extracellular to periplasm)
   Butyrate (n-C4:0) [extracellular space] <=> Butyrate (n-C4:0) [periplasm]
   Genes: NQ487_RS29160

13. Calcium (Ca+2) transport via diffusion (extracellular to periplasm), EC 3.6.3.8
   Calcium [extracellular space] <=> Calcium [periplasm]
   Genes: NQ487_RS29160

14. Cadmium (Cd+2) transport via diffusion (extracellular to periplasm)
   Cadmium [extracellular space] <=> Cadmium [periplasm]
   Genes: NQ487_RS29160

15. L-Cysteinylglycine transport via diffusion (extracellular to periplasm)
   Cys-Gly [extracellular space] <=> Cys-Gly [periplasm]

16. Cellobiose transport transport via diffusion extracellular to periplasm
   Cellobiose [extracellular space] <=> Cellobiose [periplasm]
   Genes: NQ487_RS08605

17. Cellobiose transport via permease
   Cellobiose [periplasm] => Cellobiose [cytosol]

18. Chloride (Cl-1) transport via diffusion (extracellular to periplasm)
   Chloride [extracellular space] <=> Chloride [periplasm]
   Genes: NQ487_RS29160

19. CO2 transport via diffusion (extracellular to periplasm)
   CO2 [extracellular space] <=> CO2 [periplasm]
   Genes: NQ487_RS29160

20. Cobalt (Co+2) transport via diffusion (extracellular to periplasm)
   Co2+ [extracellular space] <=> Co2+ [periplasm]
   Genes: NQ487_RS29160

21. L-carnitine transport via diffusion (extracellular to periplasm)
   L-Carnitine [extracellular space] <=> L-Carnitine [periplasm]

22. Copper (Cu+2) transport via diffusion (extracellular to periplasm)
   Cu2+ [extracellular space] <=> Cu2+ [periplasm]
   Genes: NQ487_RS29160

23. L-cysteine transport via diffusion (extracellular to periplasm)
   L-Cysteine [extracellular space] <=> L-Cysteine [periplasm]

24. D-arabinose transport via diffusion (extracellular to periplasm)
   D Arabinose [extracellular space] <=> D Arabinose [periplasm]
   Genes: NQ487_RS08605

25. Ethanol transport via diffusion (extracellular to periplasm)
   Ethanol [extracellular space] <=> Ethanol [periplasm]
   Genes: NQ487_RS29160

26. Iron (II) transport via diffusion (extracellular to periplasm)
   Fe2+ [extracellular space] <=> Fe2+ [periplasm]
   Genes: NQ487_RS29160

27. Iron (III) transport via diffusion (extracellular to periplasm)
   Fe3+ [extracellular space] <=> Fe3+ [periplasm]
   Genes: NQ487_RS29160

28. Formate transport via diffusion (extracellular to periplasm)
   Formate [extracellular space] <=> Formate [periplasm]
   Genes: NQ487_RS29160

29. Glycero-3-phosphocholine transport via diffusion (extracellular to periplasm)
   Sn-Glycero-3-phosphocholine [extracellular space] <=> Sn-Glycero-3-phosphocholine [periplasm]

30. Glycero-3-phospho-1-inositol transport via diffusion (extracellular to periplasm)
   Sn-Glycero-3-phospho-1-inositol [extracellular space] <=> Sn-Glycero-3-phospho-1-inositol [periplasm]

31. Glycerophosphserine transport via diffusion (extracellular to periplasm)
   Glycerophosphoserine [extracellular space] <=> Glycerophosphoserine [periplasm]

32. Beta D-galactose transport via diffusion (extracellular to periplasm)
   Beta D-Galactose [extracellular space] <=> Beta D-Galactose [periplasm]

33. L-galactonate transport via diffusion (extracellular to periplasm)
   L-Galactonate [extracellular space] <=> L-Galactonate [periplasm]

34. D-glucuronat transport via diffusion (extracellular to periplasm)
   D-Glucuronate [extracellular space] <=> D-Glucuronate [periplasm]
   Genes: NQ487_RS29160

35. Glycerol transport via diffusion (extracellular to periplasm)
   Glycerol [extracellular space] <=> Glycerol [periplasm]
   Genes: NQ487_RS29160

36. Glycine transport via diffusion (extracellular to periplasm)
   Glycine [extracellular space] <=> Glycine [periplasm]

37. H2O transport via diffusion (extracellular to periplasm)
   H2O [extracellular space] <=> H2O [periplasm]
   Genes: NQ487_RS29160 (can also be spontaneous)

38. H2s transport via diffusion (extracellular to periplasm)
   Hydrogen sulfide [extracellular space] <=> Hydrogen sulfide [periplasm]

39. Hydrogen transport via diffusion (extracellular to periplasm)
   H2 [extracellular space] <=> H2 [periplasm]
   Genes: NQ487_RS29160

40. Proton transport via diffusion (extracellular to periplasm)
   H+ [extracellular space] <=> H+ [periplasm]
   Genes: NQ487_RS29160

41. Hypoxanthine transport via diffusion (extracellular to periplasm)
   Hypoxanthine [extracellular space] <=> Hypoxanthine [periplasm]
   Genes: NQ487_RS29160

42. L-isoleucine transport via diffusion (extracellular to periplasm)
   L-Isoleucine [extracellular space] <=> L-Isoleucine [periplasm]
   Genes: NQ487_RS29160

43. Potassium transport via diffusion (extracellular to periplasm)
   Potassium [extracellular space] <=> Potassium [periplasm]
   Genes: NQ487_RS29160

44. L-leucine transport via diffusion (extracellular to periplasm)
   L-Leucine [extracellular space] <=> L-Leucine [periplasm]
   Genes: NQ487_RS29160

45. L-lysine transport via diffusion (extracellular to periplasm)
   L-Lysine [extracellular space] <=> L-Lysine [periplasm]
   Genes: NQ487_RS29160

46. Melibiose transport via diffusion (extracellular to periplasm)
   Melibiose [extracellular space] <=> Melibiose [periplasm]

47. Methanol transport via diffusion (extracellular to periplasm)
   Methanol [extracellular space] <=> Methanol [periplasm]
   Genes: NQ487_RS29160

48. Magnesium (Mg+2) transport via diffusion (extracellular to periplasm)
   Magnesium [extracellular space] <=> Magnesium [periplasm]
   Genes: NQ487_RS29160

49. Manganese (Mn+2) transport via diffusion (extracellular to periplasm)
   Mn2+ [extracellular space] <=> Mn2+ [periplasm]
   Genes: NQ487_RS29160

50. Sodium transport via diffusion (extracellular to periplasm)
   Sodium [extracellular space] <=> Sodium [periplasm]
   Genes: NQ487_RS29160

51. Ammonia transport via diffusion (extracellular to periplasm)
   Ammonium [extracellular space] <=> Ammonium [periplasm]
   Genes: NQ487_RS29160 (can also be spontaneous)

52. Nickel transport via diffusion (extracellular to periplasm)
   Nickel [extracellular space] <=> Nickel [periplasm]
   Genes: NQ487_RS29160

53. NMN transport via diffusion (extracellular to periplasm)
   NMN [extracellular space] <=> NMN [periplasm]

54. Nitrite transport via diffusion (extracellular to periplasm)
   Nitrite [extracellular space] <=> Nitrite [periplasm]
   Genes: NQ487_RS29160

55. Nitrate transport via diffusion (extracellular to periplasm)
   Nitrate [extracellular space] <=> Nitrate [periplasm]
   Genes: NQ487_RS29160

56. Phosphate transport via diffusion (extracellular to periplasm)
   Phosphate [extracellular space] <=> Phosphate [periplasm]
   Genes: NQ487_RS29160

57. Propionate transport via diffusion
   Propionate (n-C3:0) [extracellular space] <=> Propionate (n-C3:0) [periplasm]
   Genes: NQ487_RS29160

58. Putrescine transport via diffusion (extracellular to periplasm)
   Putrescine [extracellular space] <=> Putrescine [periplasm]

59. Pyruvate transport via diffusion (extracellular to periplasm)
   Pyruvate [extracellular space] <=> Pyruvate [periplasm]
   Genes: NQ487_RS29160

60. Raffinose transport transport via diffusion extracellular to periplasm
   Raffinose [extracellular space] <=> Raffinose [periplasm]
   Genes: NQ487_RS08605

61. Ribose transport via diffusion (extracellular to periplasm)
   D-Ribose [extracellular space] <=> D-Ribose [periplasm]

62. Sulfite transport via diffusion (extracellular to periplasm)
   Sulfite [extracellular space] <=> Sulfite [periplasm]
   Genes: NQ487_RS29160

63. Sulfate transport via diffusion (extracellular to periplasm)
   Sulfate [extracellular space] <=> Sulfate [periplasm]
   Genes: NQ487_RS29160

64. Trehalose transport via diffusion (extracellular to periplasm)
   Trehalose [extracellular space] <=> Trehalose [periplasm]

65. Thiosulfate transport via diffusion (extracellular to periplasm)
   Thiosulfate [extracellular space] <=> Thiosulfate [periplasm]
   Genes: NQ487_RS29160

66. L-valine transport via diffusion (extracellular to periplasm)
   L-Valine [extracellular space] <=> L-Valine [periplasm]
   Genes: NQ487_RS29160

67. Xanthine transport via diffusion (extracellular to periplasm)
   Xanthine [extracellular space] <=> Xanthine [periplasm]

68. L-xylulose transport via diffusion (extracellular to periplasm)
   L-Xylulose [extracellular space] <=> L-Xylulose [periplasm]

69. Zinc (Zn+2) transport via diffusion (extracellular to periplasm)
   Zinc [extracellular space] <=> Zinc [periplasm]
   Genes: NQ487_RS29160

Genes: NQ487_RS29160, NQ487_RS08605